GCA_000297775.1 (dienerlab/2026_strain_course): ADP-L-glycero-beta-D-manno-heptose biosynthesis
Organism: an organism or community that the file does not name
3 reactions and 3 genes.

- ADP-D-glycero-D-manno-heptose ⇌ ADP-L-glycero-D-manno-heptose in the cytosol. ADP-D-glycero-D-manno-heptose 6-epimerase (EC 5.1.3.20), encoded by JH815514_1_111.
- Sedoheptulose7-phosphate ⇌ D-Glycero-D-manno-heptose7-phosphate in the cytosol. D-glycero-beta-D-manno-heptose-7-phosphate aldose-ketose-isomerase (EC 5.3.1.28), encoded by JH815522_1_58.
- ATP + D-Glycero-D-manno-heptose7-phosphate → H+ + ADP + D-Glycero-D-manno-heptose1-7-bisphosphate in the cytosol. ATP:D-glycero-beta-D-manno-heptose 7-phosphate 1-phosphotransferase (EC 2.7.1.167), encoded by JH815514_1_110.

Genes: JH815514_1_111, JH815522_1_58, JH815514_1_110